One subsystem of BiGG (Jingyi-Cai/OptME), a genome-scale metabolic model of an organism or community that the file does not name: 20 reactions.
The model file names no subsystems; reactions are grouped by the subsystem or pathway that their identifiers have in BiGG, VMH, KEGG or MetaCyc, so a group may be only a fragment of its pathway.

1. CODHr
   Acetyl-CoA + 2 Ferredoxin (oxidized) 2[4Fe-4S] + H2O + Tetrahydrosarcinapterin → CO2 + CoA + 2 Ferredoxin (reduced) 2[4Fe-4S] + 2 H+ + N5-methyl-tetrahydrosarcinapterin  (cytosol)

2. ECHH 10
   2 Ferredoxin (reduced) 2[4Fe-4S] [cytosol] + 3 H+ [cytosol] ⇌ 2 Ferredoxin (oxidized) 2[4Fe-4S] [cytosol] + Hydrogen [cytosol] + H+ [extracellular space]

3. FMFD b
   2 Ferredoxin (oxidized) 2[4Fe-4S] + Formylmethanofuran b + H2O → CO2 + 2 Ferredoxin (reduced) 2[4Fe-4S] + H+ + Methanofuran b  (cytosol)

4. FMFTSPFT b
   Formylmethanofuran b + Tetrahydrosarcinapterin + H+ ⇌ Formyltetrahydrosarcinapterin + Methanofuran b  (cytosol)

5. MTSPC
   Formyltetrahydrosarcinapterin + H+ ⇌ H2O + Methenyl-tetrahydrosarcinapterin  (cytosol)

6. F4MTSPD
   Coenzyme ferredoxin 420-2 (reduced) + Methenyl-tetrahydrosarcinapterin ⇌ Coenzyme ferredoxin 420-2 (oxidized) + H+ + N5,N10-methylene-5,6,7,8-tetrahydromethanopterin  (cytosol)

7. F4MTSPR
   Coenzyme ferredoxin 420-2 (reduced) + N5,N10-methylene-5,6,7,8-tetrahydromethanopterin ⇌ Coenzyme ferredoxin 420-2 (oxidized) + N5-methyl-tetrahydrosarcinapterin  (cytosol)

8. F4RHi
   Coenzyme ferredoxin 420-2 (oxidized) + Hydrogen → Coenzyme ferredoxin 420-2 (reduced)  (cytosol)

9. F4D
   Coenzyme ferredoxin 420-2 (reduced) [cytosol] + 1.8 H+ [cytosol] + Methanophenazine (oxidized) [cytosol] → Coenzyme ferredoxin 420-2 (oxidized) [cytosol] + 1.8 H+ [extracellular space] + Methanophenazine (reduced) [cytosol]

10. F4NPR
   Coenzyme ferredoxin 420-2 (oxidized) + H+ + NADPH ⇌ Coenzyme ferredoxin 420-2 (reduced) + NADP+  (cytosol)

11. HDR
   1.8 H+ [cytosol] + Heterodisulfide [cytosol] + Methanophenazine (reduced) [cytosol] → Coenzyme b [cytosol] + Coenzyme m [cytosol] + 1.8 H+ [extracellular space] + Methanophenazine (oxidized) [cytosol]

12. MCR
   Coenzyme b + Methylcoenzyme m → Methane + Heterodisulfide  (cytosol)

13. MCMMT, EC 2.1.1.246, 2.1.1.90
   Coenzyme m + Methanol → H2O + Methylcoenzyme m  (cytosol)

14. MTSPCMMT
   Coenzyme m [cytosol] + N5-methyl-tetrahydrosarcinapterin [cytosol] + 1.7 Sodium [cytosol] ⇌ Tetrahydrosarcinapterin [cytosol] + Methylcoenzyme m [cytosol] + 1.7 Sodium [extracellular space]

15. MMAMT, EC 2.1.1.247, 2.1.1.248
   Coenzyme m + Methylamine → Methylcoenzyme m + Ammonium  (cytosol)

16. MTCMMT
   Coenzyme m + Dimethyl sulfide → Methanethiol + Methylcoenzyme m  (cytosol)

17. DMAMT, EC 2.1.1.247, 2.1.1.249
   Coenzyme m + Dimethylamine → Methylcoenzyme m + Methylamine  (cytosol)

18. TMAMT, EC 2.1.1.247, 2.1.1.250
   Coenzyme m + Trimethylamine → Dimethylamine + Methylcoenzyme m  (cytosol)

19. F4NH
   Hydrogen [extracellular space] + 1.8 H+ [cytosol] + Methanophenazine (oxidized) [cytosol] → 1.8 H+ [extracellular space] + Methanophenazine (reduced) [cytosol]

20. CODH2r
   Carbon monoxide + 2 Ferredoxin (oxidized) 2[4Fe-4S] + H2O → CO2 + 2 Ferredoxin (reduced) 2[4Fe-4S] + 2 H+  (cytosol)

Subsystem: Methanogenesis